Transport, Outer Membrane Porin in an organism or community that the file does not name
Subsystem of bin30.mdl (vicru93/Community-scale-metabolic-modelling-in-AD), a genome-scale metabolic model of an organism or community that the file does not name. It holds 7 reactions and 4 genes.
The model file names no subsystems; reactions are grouped by the subsystem or pathway that their identifiers have in BiGG, VMH, KEGG or MetaCyc, so a group may be only a fragment of its pathway.

1. magnesium transport in/out via permease (no H+) (rxn05616_c0), EC 1.A.35.-.-
   Mg [cytosol] ⇌ Mg [extracellular space]
   Genes: bin30.fa_assembly.RAST.CDS.277 and bin30.fa_assembly.RAST.CDS.489 and bin30.fa_assembly.RAST.CDS.277_mRNA and bin30.fa_assembly.RAST.CDS.489_mRNA
   MetaNetX MNXR101507

2. cobalt (Co+2) transport via diffusion (extracellular to periplasm) (rxn08241_c0)
   Co2+ [cytosol] ⇌ Co2+ [extracellular space]
   Genes: bin30.fa_assembly.RAST.CDS.277 and bin30.fa_assembly.RAST.CDS.489 and bin30.fa_assembly.RAST.CDS.277_mRNA and bin30.fa_assembly.RAST.CDS.489_mRNA
   Rhea 32780; MetaNetX MNXR96821

3. acetaldehyde transport via diffusion (extracellular to periplasm) (rxn08032_c0)
   Acetaldehyde [cytosol] ⇌ Acetaldehyde [extracellular space]
   MetaNetX MNXR95212

4. nitric oxide transport via diffusion (extracellular to periplasm) (rxn09008_c0)
   NO [cytosol] ⇌ NO [extracellular space]
   MetaNetX MNXR125235

5. nitrious oxide transport via diffusion (extracellular to periplasm) (rxn08966_c0)
   Nitrous oxide [cytosol] ⇌ Nitrous oxide [extracellular space]
   MetaNetX MNXR101797

6. (R)-Propane-1,2-diol transport via diffusion (extracellular to periplasm) (rxn07919_c0)
   (R)-1,2-Propanediol [cytosol] ⇌ (R)-1,2-Propanediol [extracellular space]
   MetaNetX MNXR94683

7. thiosulfate transport via diffusion (extracellular to periplasm) (rxn09330_c0)
   H2S2O3 [cytosol] ⇌ H2S2O3 [extracellular space]
   MetaNetX MNXR104966

Genes: bin30.fa_assembly.RAST.CDS.277, bin30.fa_assembly.RAST.CDS.489, bin30.fa_assembly.RAST.CDS.277_mRNA, bin30.fa_assembly.RAST.CDS.489_mRNA